CoA synthesis in Porphyromonas asaccharolytica DSM 20707
Subsystem of AGORA 1.03 Porphyromonas asaccharolytica DSM 20707, a genome-scale metabolic model of Porphyromonas asaccharolytica DSM 20707. It holds 11 reactions and 10 genes.

- apoprotein + CoA → acyl carrier protein + H+ + adenosine 3,5-bismonophosphate(4-) in the cytosol. acyl-carrier protein synthase (EC 2.7.8.7), encoded by g.3543.peg.984.
- 2-Dehydropantoate ⇌ 3-methyl-2-oxobutanoate + formaldehyde in the cytosol. 2 dehydropantoate formaldehyde lyase 3 methyl 2 oxobutanoate forming, encoded by g.3543.peg.1630.
- 3-methyl-2-oxobutanoate + H2O + 5,10-Methylenetetrahydrofolate → 2-Dehydropantoate + 5,6,7,8-Tetrahydrofolate in the cytosol. 3-methyl-2-oxobutanoate hydroxymethyltransferase (EC 2.1.2.11), encoded by 879243.3.peg.950.
- 2-Dehydropantoate + H+ + NADPH ⇌ NADP+ + (R)-Pantoate in the cytosol. 2 dehydropantoate 2 reductase, encoded by 879243.3.peg.1316.
- beta-alanine + ATP + (R)-Pantoate → AMP + H+ + (R)-Pantothenate + Diphosphate in the cytosol. pantothenate synthase (EC 6.3.2.1), encoded by 879243.3.peg.1520.
- ATP + (R)-Pantothenate → D-4-Phosphopantothenate + ADP + H+ in the cytosol. Pantothenate Kinase (EC 2.7.1.33), encoded by 879243.3.peg.1554.
- D-4-Phosphopantothenate + ATP + L-cysteine → N-((R)-4-Phosphopantothenoyl)-L-cysteine + AMP + H+ + Diphosphate in the cytosol. Phosphopantothenate-Cysteine Ligase (EC 6.3.2, 6.3.2.5), encoded by 879243.3.peg.518.
- N-((R)-4-Phosphopantothenoyl)-L-cysteine + H+ → CO2 + Pantetheine 4-phosphate in the cytosol. Phosphopantothenoylcysteine Decarboxylase (EC 4.1.1.36), encoded by 879243.3.peg.518.
- ATP + H+ + Pantetheine 4-phosphate → Dephospho-CoA + Diphosphate in the cytosol. Phosphopantetheine Adenylyltransferase (Ec 2.7.7.3), encoded by 879243.3.peg.1437.
- ATP + Dephospho-CoA → ADP + CoA + H+ in the cytosol. Dephospho Coenzyme A Kinase (EC 2.7.1.24), encoded by 879243.3.peg.527.
- D-4-Phosphopantothenate + CTP + L-cysteine → N-((R)-4-Phosphopantothenoyl)-L-cysteine + CMP + H+ + Diphosphate in the cytosol. (R)-4-Phosphopantothenate:L-Cysteine Ligase Ec:6.3.2.5, encoded by g.3543.peg.1088.